KBase model GCF_000215975.1: Terpenoid backbone biosynthesis
Organism: Thermodesulfobacterium geofontis OPF15
12 reactions and 7 genes.
The model file names no subsystems; reactions are grouped by the subsystem or pathway that their identifiers have in BiGG, VMH, KEGG or MetaCyc, so a group may be only a fragment of its pathway.

- NADPH + H+ + 1-Hydroxy-2-methyl-2-butenyl 4-diphosphate => H2O + NADP + DMAPP in the cytosol. dimethyallyl diphosphate:NADP+ oxidoreductase (EC 1.17.1.2), encoded by TOPB45_RS08520.
- Isopentenyldiphosphate + DMAPP => PPi + H+ + Geranyldiphosphate in the cytosol. Dimethylallyl-diphosphate:isopentenyl-diphosphate (EC 2.5.1.1), encoded by TOPB45_RS07290.
- Isopentenyldiphosphate + Geranyldiphosphate => PPi + H+ + Farnesyldiphosphate in the cytosol. Geranyl-diphosphate:isopentenyl-diphosphate geranyltrans-transferase (EC 2.5.1.10), encoded by TOPB45_RS07290.
- 8 Isopentenyldiphosphate + Farnesyldiphosphate <=> 8 PPi + 8 H+ + Bactoprenyl diphosphate in the cytosol. Undecaprenyl diphosphate synthase (EC 2.5.1.31), encoded by TOPB45_RS05260.
- 3 Isopentenyldiphosphate + Farnesyldiphosphate => 3 PPi + 3 H+ + all-trans-Hexaprenyl diphosphate in the cytosol. (2E,6E)-farnesyl-diphosphate:isopentenyl-diphosphate farnesyltranstransferase (adding 3 isopentenyl units) (EC 2.5.1.83), no gene assigned.
- NADP + 2-C-methyl-D-erythritol4-phosphate <=> NADPH + H+ + 1-deoxy-D-xylulose5-phosphate in the cytosol. 1-Deoxy-D-xylulose-5-phosphate isomeroreductase (EC 1.1.1.267), encoded by TOPB45_RS00235.
- NADH + H+ + 1-Hydroxy-2-methyl-2-butenyl 4-diphosphate => H2O + NAD + DMAPP in the cytosol. 1-hydroxy-2-methyl-2-(E)-butenyl 4-diphosphate reductase (dmpp) (EC 1.17.1.2), encoded by TOPB45_RS08520.
- NADH + H+ + 1-Hydroxy-2-methyl-2-butenyl 4-diphosphate => H2O + NAD + Isopentenyldiphosphate in the cytosol. isopentenyl-diphosphate:NAD+ oxidoreductase (EC 1.17.1.2), encoded by TOPB45_RS08520.
- CTP + 2-C-methyl-D-erythritol4-phosphate <=> PPi + 4--cytidine5-diphospho-2-C-methyl-D-erythritol in the cytosol. CTP: 2-C-Methyl-D-erythritol 4-phosphate cytidylyltransferase (EC 2.7.7.60), encoded by TOPB45_RS08140.
- ATP + 4--cytidine5-diphospho-2-C-methyl-D-erythritol <=> ADP + H+ + 2-phospho-4--cytidine5-diphospho-2-C-methyl-D-erythritol in the cytosol. ATP:4-(Cytidine 5'-diphospho)-2-C-methyl-D-erythritol 2-phosphotransferase (EC 2.7.1.148), encoded by TOPB45_RS00380.
- 2-phospho-4--cytidine5-diphospho-2-C-methyl-D-erythritol <=> CMP + 2-C-methyl-D-erythritol2-4-cyclodiphosphate in the cytosol. 2-Phospho-4-(cytidine 5'-diphospho)-2-C-methyl-D-erythritol CMP-lyase (cyclizing) (EC 4.6.1.12), encoded by TOPB45_RS01275.
- NADPH + H+ + 1-Hydroxy-2-methyl-2-butenyl 4-diphosphate => H2O + NADP + Isopentenyldiphosphate in the cytosol. isopentenyl-diphosphate:NAD(P)+ oxidoreductase (EC 1.17.1.2), encoded by TOPB45_RS08520.

Genes: TOPB45_RS08520, TOPB45_RS00235, TOPB45_RS01275, TOPB45_RS00380, TOPB45_RS08140, TOPB45_RS07290, TOPB45_RS05260